AGORA2 Bacillus subtilis subsp subtilis str JH642: genome-scale metabolic model of Bacillus subtilis subsp subtilis str JH642 (version 2.01)
AGORA2 reconstructs the metabolism of human-associated microbes: drafts from KBase/ModelSEED refined with the DEMETER pipeline (Heinken et al. 2023, PMID 36658342).

The model has 1636 reactions, 1343 metabolites and 1092 genes. Metabolites by compartment: cytosol 1150, extracellular space 193.

Subsystems (reactions, genes):
- Transport, extracellular: 219, 204
- Exchange/demand reaction: 211, 117
- Glycerophospholipid metabolism: 180, 28
- Fatty acid synthesis: 144, 15
- Cell wall biosynthesis: 80, 37
- Nucleotide interconversion: 64, 44
- Valine, leucine, and isoleucine metabolism: 42, 37
- Arginine and proline metabolism: 31, 30
- Glycolysis/gluconeogenesis: 31, 38
- Methionine and cysteine metabolism: 27, 34
- Starch and sucrose metabolism: 25, 13
- Ubiquinone and other terpenoid-quinone biosynthesis: 23, 11
- Glycine, serine, alanine, and threonine metabolism: 23, 25
- Reactions with no subsystem: 23, 37
- Pentose phosphate pathway: 22, 17
- Folate metabolism: 21, 21
- Pyrimidine synthesis: 21, 14
- Citric acid cycle: 18, 19
- Peptide metabolism: 18, 4
- Histidine metabolism: 17, 19
- Pyruvate metabolism: 16, 22
- Thiamine metabolism: 16, 20
- Pentose and glucuronate interconversions: 15, 13
- NAD metabolism: 15, 14
- Terpenoid backbone biosynthesis: 15, 8
- Vitamin B12 metabolism: 13, 8
- Vitamin B2 metabolism: 13, 16
- Butanoate metabolism: 12, 17
- Purine synthesis: 12, 12
- Pyrimidine catabolism: 12, 9
- Purine catabolism: 11, 14
- Glutamate metabolism: 11, 16
- CoA synthesis: 11, 11
- Aminosugar metabolism: 11, 12
- Alanine and aspartate metabolism: 11, 20
- Phenylalanine metabolism: 11, 18
- Heme synthesis: 10, 12
- Fructose and mannose metabolism: 10, 12
- Glyoxylate and dicarboxylate metabolism: 10, 14
- Inositol phosphate metabolism: 9, 6
- Drug metabolism: 9, 5
- Tryptophan metabolism: 9, 13
- Lysine metabolism: 8, 8
- Propanoate metabolism: 8, 11
- Fatty acid oxidation: 8, 9
- Urea cycle: 7, 6
- Plant polysaccharide degradation: 6, 6
- Galactose metabolism: 6, 9
- Unassigned: 6, 4
- Tyrosine metabolism: 5, 10
- Vitamin B6 metabolism: 5, 5
- Biotin metabolism: 5, 8
- Sulfur metabolism: 5, 10
- Cholesterol metabolism: 5, 5
- Naphthalene degradation: 5, 4
- Glutathione metabolism: 4, 6
- Methane metabolism: 4, 4
- Beta-alanine metabolism: 4, 6
- Nucleotide salvage pathway: 4, 4
- Ascorbate and aldarate metabolism: 4, 3
- Nitrogen metabolism: 4, 2
- Tetrahydrobiopterin metabolism: 3, 6
- ROS detoxification: 3, 12
- Polycyclic aromatic hydrocarbon degradation: 2, 1
- Benzoate degradation: 2, 2
- Aminobenzoate degradation: 2, 3
- Oxidative phosphorylation: 2, 5
- Nucleotide sugar metabolism: 2, 2
- tRNA Charging: 2, 2
- Lipopolysaccharide biosynthesis: 2, 4
- Squalene and cholesterol synthesis: 2, 2
- Biosynthesis of siderophore group nonribosomal peptides: 2, 2
- Carbon fixation pathways in prokaryotes: 1, 2
- Heparan sulfate degradation: 1, 2
- Miscellaneous: 1, 2
- Selenoamino acid metabolism: 1, 1
- Lipoate metabolism: 1, 1
- Zeatin biosynthesis: 1, 1
- Others: 1, 1